One subsystem of Lactobacillus acetotolerans strain UBA4984 (Tjmoutinho/Lactobacillus), a genome-scale metabolic model of Lactobacillus acetotolerans: 6 reactions and 6 genes.
The model file names no subsystems; reactions are grouped by the subsystem or pathway that their identifiers have in BiGG, VMH, KEGG or MetaCyc, so a group may be only a fragment of its pathway.

reaction | equation | compartment | EC | gene rule | PMID
ATP:6-deoxy-L-galactose 1-phosphotransferase | ATP + L-Fucose <=> ADP + H+ + L-Fucose 1-phosphate | cytosol | 2.7.1.52 | 1600_._12_._peg_._286 | -
ATP:D-fructose 1-phosphotransferase | ATP + D-Fructose <=> ADP + H+ + D-fructose-1-phosphate | cytosol | 2.7.1.3 | 1600_._12_._peg_._570 | -
ATP:D-fructose-1-phosphate 6-phosphotransferase | ATP + D-fructose-1-phosphate <=> ADP + H+ + D-fructose-1,6-bisphosphate | cytosol | 2.7.1.56 | 1600_._12_._peg_._286 and 1600_._12_._peg_._482 | -
D-Fructose 1-phosphate D-glyceraldehyde-3-phosphate-lyase | D-fructose-1-phosphate <=> Glycerone-phosphate + D-Glyceraldehyde | cytosol | 4.1.2.13 | 1600_._12_._peg_._1008 | -
L-Rhamnulose-1-phosphate lactaldehyde-lyase | L-Rhamnulose 1-phosphate <=> Glycerone-phosphate + L-Lactaldehyde | cytosol | 4.1.2.19 | 1600_._12_._peg_._6 | -
ATP:D-glyceraldehyde 3-phosphotransferase | ATP + D-Glyceraldehyde <=> ADP + H+ + Glyceraldehyde3-phosphate | cytosol | 2.7.1.28 | 1600_._12_._peg_._1034 | -

Subsystem: Fructose and mannose metabolism